UDP-alpha-D-galactose biosynthesis in an organism or community that the file does not name
Subsystem of GCA_013393365.1 (dienerlab/2026_strain_course), a genome-scale metabolic model of an organism or community that the file does not name. It holds 3 reactions and 2 genes.

reaction | equation | compartment | EC | gene rule | PMID
UDPglucose 4-epimerase | UDP-glucose <=> UDP-galactose | cytosol | 5.1.3.2 | AP022321_1_1145 or AP022321_1_1148 | -
UDP-N-acetyl-D-glucosamine 4-epimerase | UDP-N-acetylglucosamine <=> UDP-N-acetyl-D-galactosamine | cytosol | 5.1.3.2 | AP022321_1_1145 or AP022321_1_1148 | -
dTDPglucose 4-epimerase | dTDPglucose <=> dTDP-galactose | cytosol | 5.1.3.2 | AP022321_1_1145 or AP022321_1_1148 | -

Genes: AP022321_1_1145, AP022321_1_1148